A KEGG organism pathway
Organism: Treponema succinifaciens (Prokaryotes > Bacteria > Spirochaetota > Treponema) (part 3 of 4)
Projected from a reference pathway through KEGG orthologs, so not all of it need apply to this organism.

Reaction sequence 41
4. D-erythro-3-Methylmalate <=> 2-Oxobutanoate. 2-Oxobutanoate + CO2 + NADH + H+ <=> D-erythro-3-Methylmalate + NAD+ (R00994, EC 1.1.1.85). Catalysed by 3-isopropylmalate dehydrogenase: Tresu_0831.

Reaction sequence 42 (genes listed for only part of it)
1. D-Glucose 1-phosphate <=> ADP-glucose. ATP + D-Glucose 1-phosphate <=> Diphosphate + ADP-glucose (R00948, EC 2.7.7.27). Catalysed by glucose-1-phosphate adenylyltransferase: Tresu_1404.
2. ADP-glucose <=> Amylose. ADP-glucose + Amylose <=> ADP + Amylose (R02421, EC 2.4.1.21). Catalysed by starch synthase: Tresu_1221, Tresu_1353.
3. Amylose <=> Starch. Reaction R02110. No gene is listed for this step.
4. Starch <=> Maltodextrin. Starch + n H2O <=> (n+1) Maltodextrin (R11261, EC 3.2.1.68). Catalysed by isoamylase: Tresu_0843.
5. Maltodextrin <=> 1-alpha-D-[(1->4)-alpha-D-Glucosyl](n-1)-alpha-D-glucopyranoside. Reaction R01824. No gene is listed for this step.
6. 1-alpha-D-[(1->4)-alpha-D-Glucosyl](n-1)-alpha-D-glucopyranoside <=> alpha,alpha-Trehalose. Reaction R11256. No gene is listed for this step.

Reaction sequence 43 (genes listed for only part of it)
1. L-Methionine <=> S-Adenosyl-L-methionine. Orthophosphate + Diphosphate + S-Adenosyl-L-methionine <=> ATP + L-Methionine + H2O (R00177, EC 2.5.1.6). Catalysed by S-adenosylmethionine synthetase: Tresu_2376.
2. S-Adenosyl-L-methionine <=> S-Adenosyl-L-homocysteine. Reaction R10404. No gene is listed for this step.
3. S-Adenosyl-L-homocysteine <=> S-Ribosyl-L-homocysteine. S-Adenosyl-L-homocysteine + H2O <=> S-Ribosyl-L-homocysteine + Adenine (R00194, EC 3.2.2.9). Catalysed by adenosylhomocysteine nucleosidase: Tresu_0131.
4. S-Ribosyl-L-homocysteine <=> L-Homocysteine. S-Ribosyl-L-homocysteine <=> (S)-4,5-Dihydroxypentane-2,3-dione + L-Homocysteine (R01291, EC 4.4.1.21). Catalysed by S-ribosylhomocysteine lyase: Tresu_2222.
5. L-Homocysteine <=> L-Cystathionine. Reaction R10305. No gene is listed for this step.
6. L-Cystathionine <=> L-Cysteine. Reaction R01001. No gene is listed for this step.

Reaction sequence 44 (genes listed for only part of it)
1. GMP <=> Guanosine. GMP + H2O <=> Guanosine + Orthophosphate (R01227, EC 3.1.3.5). Catalysed by 5'/3'-nucleotidase: Tresu_1070.
2. Guanosine <=> Guanine. Guanosine + Orthophosphate <=> Guanine + alpha-D-Ribose 1-phosphate (R02147, EC 2.4.2.1). Catalysed by purine-nucleoside phosphorylase: Tresu_1848; purine-nucleoside/S-methyl-5'-thioadenosine phosphorylase / adenosine deaminase: Tresu_0967.
3. Guanine <=> Xanthine. Reaction R01676. No gene is listed for this step.
4. Xanthine <=> Urate. Reaction R02103 or R02107. No gene is listed for this step.

Reaction sequence 45 (genes listed for only part of it)
1. D-Mannose <=> D-Mannose 6-phosphate. ATP + D-Mannose <=> ADP + D-Mannose 6-phosphate (R01326, EC 2.7.1.1). Catalysed by hexokinase: Tresu_1557.
2. D-Mannose 6-phosphate <=> D-Mannose 1-phosphate. Reaction R01818. No gene is listed for this step.
3. D-Mannose 1-phosphate <=> GDP-mannose. GTP + D-Mannose 1-phosphate <=> Diphosphate + GDP-mannose (R00885, EC 2.7.7.13). Catalysed by mannose-1-phosphate guanylyltransferase: Tresu_1263.

Further reactions
* Fumarate <=> (S)-Malate. (S)-Malate <=> Fumarate + H2O (R01082, EC 4.2.1.2). Catalysed by fumarate hydratase, class II: Tresu_1313.
* Malonyl-CoA + Acyl-carrier protein <=> Malonyl-[acyl-carrier protein]. Malonyl-CoA + Acyl-carrier protein <=> CoA + Malonyl-[acyl-carrier protein] (R01626, EC 2.3.1.39). Catalysed by [acyl-carrier-protein] S-malonyltransferase: Tresu_0405.
* 2-Hydroxymuconate <=> gamma-Oxalocrotonate (R03966, EC 5.3.2.6). Catalysed by 4-oxalocrotonate tautomerase: Tresu_1855.
* 2-Hydroxy-5-methyl-cis,cis-muconate <=> 2-Oxo-5-methyl-cis-muconate (R05389, EC 5.3.2.6). Catalysed by 4-oxalocrotonate tautomerase: Tresu_1855.
* Pyruvate <=> Phosphoenolpyruvate. ATP + Pyruvate + Orthophosphate <=> AMP + Phosphoenolpyruvate + Diphosphate (R00206, EC 2.7.9.1). Catalysed by pyruvate, orthophosphate dikinase: Tresu_0123.
* 2-Oxoglutarate <=> L-Glutamate. L-Glutamate + NADP+ + H2O <=> 2-Oxoglutarate + Ammonia + NADPH + H+ (R00248, EC 1.4.1.13, 1.4.1.4). Catalysed by glutamate dehydrogenase (NADP+): Tresu_2200; glutamate synthase (NADPH) large chain: Tresu_0339; glutamate synthase (NADPH) small chain: Tresu_0093, Tresu_0338.
* 5'-Methylthioadenosine <=> 5-Methylthio-D-ribose. 5'-Methylthioadenosine + H2O <=> Adenine + 5-Methylthio-D-ribose (R01401, EC 3.2.2.9). Catalysed by adenosylhomocysteine nucleosidase: Tresu_0131.
* 5'-Methylthioadenosine <=> S-Methyl-5-thio-D-ribose 1-phosphate. 5'-Methylthioadenosine + Orthophosphate <=> Adenine + S-Methyl-5-thio-D-ribose 1-phosphate (R01402, EC 2.4.2.28). Catalysed by purine-nucleoside/S-methyl-5'-thioadenosine phosphorylase / adenosine deaminase: Tresu_0967.
* Hydroxypyruvate <=> D-Glycerate. D-Glycerate + NAD+ <=> Hydroxypyruvate + NADH + H+ (R01388, EC 1.1.1.29). Catalysed by glycerate dehydrogenase: Tresu_1368.
* alpha-D-Glucose 6-phosphate <=> beta-D-Glucose 6-phosphate (R02739, EC 5.3.1.9). Catalysed by glucose-6-phosphate isomerase: Tresu_0984.
* L-Glutamate <=> L-Glutamyl-tRNA(Glu). tRNA(Glu) + L-Glutamate + ATP <=> L-Glutamyl-tRNA(Glu) + Diphosphate + AMP (R05578, EC 6.1.1.17). Catalysed by glutamyl-tRNA synthetase: Tresu_1378.
* 2-Phosphoglycolate <=> Glycolate. 2-Phosphoglycolate + H2O <=> Glycolate + Orthophosphate (R01334, EC 3.1.3.18). Catalysed by phosphoglycolate phosphatase: Tresu_0618, Tresu_0980, Tresu_2223.
* Uridine <=> alpha-D-Ribose 1-phosphate. Uridine + Orthophosphate <=> Uracil + alpha-D-Ribose 1-phosphate (R01876, EC 2.4.2.2). Catalysed by pyrimidine-nucleoside phosphorylase: Tresu_1081.
* Adenylyl-[sulfur-carrier protein] <=> Thiocarboxy-[sulfur-carrier protein]. [Enzyme]-S-sulfanylcysteine + Adenylyl-[sulfur-carrier protein] + Reduced acceptor <=> AMP + Thiocarboxy-[sulfur-carrier protein] + [Enzyme]-cysteine + Acceptor (R07461, EC 2.8.1.4). Catalysed by tRNA uracil 4-sulfurtransferase: Tresu_1577.
* 4-Amino-5-hydroxymethyl-2-methylpyrimidine diphosphate + 2-(2-Carboxy-4-methylthiazol-5-yl)ethyl phosphate <=> Thiamin monophosphate. 4-Amino-5-hydroxymethyl-2-methylpyrimidine diphosphate + 2-(2-Carboxy-4-methylthiazol-5-yl)ethyl phosphate <=> Thiamin monophosphate + Diphosphate + CO2 (R10712, EC 2.5.1.3). Catalysed by thiamine-phosphate pyrophosphorylase: Tresu_0808.
* D-Xylulose <=> D-Xylulose 5-phosphate. ATP + D-Xylulose <=> ADP + D-Xylulose 5-phosphate (R01639, EC 2.7.1.17). Catalysed by xylulokinase: Tresu_1284.
* Phenylacetic acid <=> Phenylacetyl-CoA. ATP + Phenylacetic acid + CoA <=> AMP + Diphosphate + Phenylacetyl-CoA (R02539, EC 6.2.1.30). Catalysed by phenylacetate-CoA ligase: Tresu_2398.
* 2,5-Diamino-6-(5-phospho-D-ribosylamino)pyrimidin-4(3H)-one <=> 2,5-Diamino-6-(5-phospho-D-ribitylamino)pyrimidin-4(3H)-one. 2,5-Diamino-6-(5-phospho-D-ribosylamino)pyrimidin-4(3H)-one + NADH + H+ <=> 2,5-Diamino-6-(5-phospho-D-ribitylamino)pyrimidin-4(3H)-one + NAD+ (R09375, EC 1.1.1.302). Catalysed by 2,5-diamino-6-(ribosylamino)-4(3H)-pyrimidinone 5'-phosphate reductase: Tresu_0724, Tresu_0791.
* Nicotinate D-ribonucleotide <=> Deamino-NAD+. ATP + Nicotinate D-ribonucleotide <=> Diphosphate + Deamino-NAD+ (R03005, EC 2.7.7.18). Catalysed by nicotinate-nucleotide adenylyltransferase: Tresu_0895.
* Deamino-NAD+ <=> NAD+. ATP + Deamino-NAD+ + L-Glutamine + H2O <=> AMP + Diphosphate + NAD+ + L-Glutamate (R00257, EC 6.3.5.1). Catalysed by NAD+ synthase (glutamine-hydrolysing): Tresu_1801.
* Oxaloacetate + Propanoyl-CoA <=> 2-Methylcitrate. 2-Methylcitrate + CoA <=> Propanoyl-CoA + Oxaloacetate + H2O (R00931, EC 2.3.3.5). Catalysed by 2-methylcitrate synthase: Tresu_0609.
* L-Leucine <=> 4-Methyl-2-oxopentanoate. L-Leucine + 2-Oxoglutarate <=> 4-Methyl-2-oxopentanoate + L-Glutamate (R01090, EC 2.6.1.42). Catalysed by branched-chain amino acid aminotransferase: Tresu_2160.
* D-Fructose 6-phosphate <=> D-Mannose 6-phosphate. D-Mannose 6-phosphate <=> D-Fructose 6-phosphate (R00772, EC 5.3.1.8). Catalysed by mannose-6-phosphate isomerase: Tresu_1846.
* Oxaloacetate <=> L-Aspartate. L-Aspartate + 2-Oxoglutarate <=> Oxaloacetate + L-Glutamate (R00355, EC 2.6.1.1). Catalysed by aspartate aminotransferase: Tresu_1354.
* Coenzyme M 7-mercaptoheptanoylthreonine-phosphate heterodisulfide <=> Coenzyme B + Coenzyme M. Coenzyme B + Coenzyme M + 2 Oxidized ferredoxin <=> Coenzyme M 7-mercaptoheptanoylthreonine-phosphate heterodisulfide + 2 Reduced ferredoxin + 2 H+ (R11931, EC 1.8.7.3). Catalysed by heterodisulfide reductase subunit A2: Tresu_1316; heterodisulfide reductase subunit B2: Tresu_1314; heterodisulfide reductase subunit C2: Tresu_1315.
* Coenzyme M 7-mercaptoheptanoylthreonine-phosphate heterodisulfide <=> Coenzyme B + Coenzyme M. Coenzyme B + Coenzyme M + 2 Coenzyme F420 + 2 Reduced ferredoxin + 2 H+ <=> Coenzyme M 7-mercaptoheptanoylthreonine-phosphate heterodisulfide + 2 Reduced coenzyme F420 + 2 Oxidized ferredoxin (R11928, EC 1.8.98.4). Catalysed by heterodisulfide reductase subunit A2: Tresu_1316; heterodisulfide reductase subunit B2: Tresu_1314; heterodisulfide reductase subunit C2: Tresu_1315.
* Coenzyme M 7-mercaptoheptanoylthreonine-phosphate heterodisulfide <=> Coenzyme B + Coenzyme M. Coenzyme B + Coenzyme M + 2 Reduced ferredoxin + 2 H+ <=> Coenzyme M 7-mercaptoheptanoylthreonine-phosphate heterodisulfide + 2 Oxidized ferredoxin + 2 Hydrogen (R11943, EC 1.8.98.5). Catalysed by heterodisulfide reductase subunit A2: Tresu_1316; heterodisulfide reductase subunit B2: Tresu_1314; heterodisulfide reductase subunit C2: Tresu_1315; F420-non-reducing hydrogenase iron-sulfur subunit: Tresu_1317.
* Coenzyme M 7-mercaptoheptanoylthreonine-phosphate heterodisulfide <=> Coenzyme B + Coenzyme M. Coenzyme B + Coenzyme M + 2 Reduced ferredoxin + 2 CO2 + 2 H+ <=> Coenzyme M 7-mercaptoheptanoylthreonine-phosphate heterodisulfide + 2 Oxidized ferredoxin + 2 Formate (R11944, EC 1.8.98.6). Catalysed by heterodisulfide reductase subunit A2: Tresu_1316; heterodisulfide reductase subunit B2: Tresu_1314; heterodisulfide reductase subunit C2: Tresu_1315; F420-non-reducing hydrogenase iron-sulfur subunit: Tresu_1317.
* Anthraniloyl-CoA <=> 2-Methylquinolin-4-ol. Anthraniloyl-CoA + 2 Malonyl-CoA <=> 2-Methylquinolin-4-ol + 3 CO2 + 3 CoA (R12049, EC 2.3.1.-). Catalysed by acyl carrier protein: Tresu_1214.
* Indoleglycerol phosphate <=> Indole. Indoleglycerol phosphate <=> Indole + D-Glyceraldehyde 3-phosphate (R02340, EC 4.2.1.20). Catalysed by tryptophan synthase beta chain: Tresu_0595.
* 7,8-Dihydroneopterin 3'-triphosphate <=> 6-Carboxy-5,6,7,8-tetrahydropterin. 7,8-Dihydroneopterin 3'-triphosphate + H2O <=> 6-Carboxy-5,6,7,8-tetrahydropterin + Acetaldehyde + Triphosphate (R09959, EC 4.1.2.50). Catalysed by 6-pyruvoyltetrahydropterin/6-carboxytetrahydropterin synthase: Tresu_0491.
* 2,3,4,5-Tetrahydrodipicolinate <=> LL-2,6-Diaminoheptanedioate. LL-2,6-Diaminoheptanedioate + 2-Oxoglutarate <=> 2,3,4,5-Tetrahydrodipicolinate + L-Glutamate + H2O (R07613, EC 2.6.1.83). Catalysed by LL-diaminopimelate aminotransferase: Tresu_0418.
* Acetate <=> Acetyl-CoA. ATP + Acetate + CoA <=> AMP + Diphosphate + Acetyl-CoA (R00235, EC 6.2.1.1). Catalysed by acetyl-CoA synthetase: Tresu_1583.
* 5,10-Methylenetetrahydrofolate <=> 5-Methyltetrahydrofolate. 5-Methyltetrahydrofolate + NAD+ <=> 5,10-Methylenetetrahydrofolate + NADH + H+ (R07168, EC 1.5.1.54). Catalysed by methylenetetrahydrofolate reductase (NADH): Tresu_1843.
* 2-Oxo-3-hydroxy-4-phosphobutanoate <=> O-Phospho-4-hydroxy-L-threonine. O-Phospho-4-hydroxy-L-threonine + 2-Oxoglutarate <=> 2-Oxo-3-hydroxy-4-phosphobutanoate + L-Glutamate (R05085, EC 2.6.1.52). Catalysed by phosphoserine aminotransferase: Tresu_2263.
* 2-[(L-Alanin-3-ylcarbamoyl)methyl]-2-hydroxybutanedioate <=> 2-[(2-Aminoethylcarbamoyl)methyl]-2-hydroxybutanedioate. 2-[(L-Alanin-3-ylcarbamoyl)methyl]-2-hydroxybutanedioate <=> 2-[(2-Aminoethylcarbamoyl)methyl]-2-hydroxybutanedioate + CO2 (R12309, EC 4.1.1.117). Catalysed by 2-[(L-alanin-3-ylcarbamoyl)methyl]-2-hydroxybutanedioate decarboxylase: Tresu_1002.
* Thiamin monophosphate <=> Thiamine. Thiamin monophosphate + H2O <=> Thiamine + Orthophosphate (R02135, EC 3.1.3.100). Catalysed by ribosome biogenesis GTPase / thiamine phosphate phosphatase: Tresu_1798.
* Thiamine <=> Thiamin diphosphate. ATP + Thiamine <=> AMP + Thiamin diphosphate (R00619, EC 2.7.6.2). Catalysed by thiamine pyrophosphokinase: Tresu_1217.
* Dethiobiotin <=> Biotin. Dethiobiotin + Sulfur donor + 2 S-Adenosyl-L-methionine + 2 e- + 2 H+ <=> Biotin + 2 L-Methionine + 2 5'-Deoxyadenosine (R01078, EC 2.8.1.6). Catalysed by biotin synthase: Tresu_0080.
* 7,8-Dihydroneopterin 3'-triphosphate <=> 6-Pyruvoyltetrahydropterin. 7,8-Dihydroneopterin 3'-triphosphate <=> 6-Pyruvoyltetrahydropterin + Triphosphate (R04286, EC 4.2.3.12). Catalysed by 6-pyruvoyltetrahydropterin/6-carboxytetrahydropterin synthase: Tresu_0491.
* Ammonia <=> L-Glutamine. ATP + L-Glutamate + Ammonia <=> ADP + Orthophosphate + L-Glutamine (R00253, EC 6.3.1.2). Catalysed by glutamine synthetase: Tresu_0209, Tresu_0210.
* Indoleglycerol phosphate <=> L-Tryptophan. L-Serine + Indoleglycerol phosphate <=> L-Tryptophan + D-Glyceraldehyde 3-phosphate + H2O (R02722, EC 4.2.1.20). Catalysed by tryptophan synthase beta chain: Tresu_0595.
* L-Ribulose 5-phosphate <=> D-Xylulose 5-phosphate (R05850, EC 5.1.3.4). Catalysed by L-ribulose-5-phosphate 4-epimerase: Tresu_2350.
* Decaprenol phosphate + UDP-N-acetyl-D-glucosamine <=> GlcNAc-pyrophosphoryldecaprenol. UDP-N-acetyl-D-glucosamine + Decaprenol phosphate <=> UMP + GlcNAc-pyrophosphoryldecaprenol (R12075, EC 2.7.8.35). Catalysed by UDP-GlcNAc:undecaprenyl-phosphate/decaprenyl-phosphate GlcNAc-1-phosphate transferase: Tresu_0607.
* S-Adenosyl-L-methionine <=> S-Adenosyl-L-homocysteine. S-Adenosyl-L-methionine + DNA cytosine <=> S-Adenosyl-L-homocysteine + 5-Methylcytosine in DNA (R04858, EC 2.1.1.37). Catalysed by DNA (cytosine-5)-methyltransferase 1: Tresu_0110, Tresu_0530, Tresu_0540, Tresu_0695, Tresu_0703, Tresu_0713, Tresu_1682, Tresu_1987.
* 3'-Phosphoadenylyl sulfate <=> Sulfite. Thioredoxin + 3'-Phosphoadenylyl sulfate <=> Thioredoxin disulfide + Sulfite + Adenosine 3',5'-bisphosphate (R02021, EC 1.8.4.8). Catalysed by phosphoadenosine phosphosulfate reductase: Tresu_1644.
* 1-Acyl-sn-glycerol 3-phosphate <=> Phosphatidate. Phosphatidate + CoA <=> 1-Acyl-sn-glycerol 3-phosphate + Acyl-CoA (R02241, EC 2.3.1.51). Catalysed by 1-acyl-sn-glycerol-3-phosphate acyltransferase: Tresu_1410.
* (S)-1-Pyrroline-5-carboxylate <=> L-Proline. L-Proline + NAD+ <=> (S)-1-Pyrroline-5-carboxylate + NADH + H+ (R01248, EC 1.5.1.2). Catalysed by pyrroline-5-carboxylate reductase: Tresu_0029.
* Phenylpyruvate <=> L-Phenylalanine. L-Phenylalanine + 2-Oxoglutarate <=> Phenylpyruvate + L-Glutamate (R00694, EC 2.6.1.1, 2.6.1.9). Catalysed by histidinol-phosphate aminotransferase: Tresu_0419; aspartate aminotransferase: Tresu_1354.
* alpha-D-Glucose 6-phosphate <=> D-Glucose 1-phosphate. D-Glucose 1-phosphate <=> alpha-D-Glucose 6-phosphate (R00959, EC 5.4.2.2). Catalysed by phosphoglucomutase: Tresu_2063, Tresu_2167.
* Phosphatidate <=> CDP-diacylglycerol. CTP + Phosphatidate <=> Diphosphate + CDP-diacylglycerol (R01799, EC 2.7.7.41). Catalysed by phosphatidate cytidylyltransferase: Tresu_1204.
* L-Ornithine <=> Putrescine. L-Ornithine <=> Putrescine + CO2 (R00670, EC 4.1.1.17). Catalysed by ornithine decarboxylase: Tresu_0258.
* Hexadecanoic acid <=> Palmitoyl-CoA. ATP + Hexadecanoic acid + CoA <=> AMP + Palmitoyl-CoA + Diphosphate (R01280, EC 6.2.1.3). Catalysed by long-chain-fatty-acid---CoA ligase: Tresu_0159, Tresu_2211.
* D-Ribose 5-phosphate <=> 5-Phospho-alpha-D-ribose 1-diphosphate. ATP + D-Ribose 5-phosphate <=> AMP + 5-Phospho-alpha-D-ribose 1-diphosphate (R01049, EC 2.7.6.1). Catalysed by ribose-phosphate pyrophosphokinase: Tresu_2156.
* D-Ribose 5-phosphate + D-Glyceraldehyde 3-phosphate + L-Glutamine <=> Pyridoxal phosphate. D-Ribose 5-phosphate + D-Glyceraldehyde 3-phosphate + L-Glutamine <=> Pyridoxal phosphate + L-Glutamate + 3 H2O + Orthophosphate (R10089, EC 4.3.3.6). Catalysed by pyridoxal 5'-phosphate synthase pdxS subunit: Tresu_0036; pyridoxal 5'-phosphate synthase pdxT subunit: Tresu_0037.
* Malonyl-[acyl-carrier protein] + Hexadecanoyl-[acp] <=> 3-Oxostearoyl-[acp]. Hexadecanoyl-[acp] + Malonyl-[acyl-carrier protein] <=> 3-Oxostearoyl-[acp] + Acyl-carrier protein + CO2 (R07762, EC 2.3.1.179). Catalysed by 3-oxoacyl-[acyl-carrier-protein] synthase II: Tresu_0407.
* 3-Oxostearoyl-[acp] <=> (3R)-3-Hydroxyoctadecanoyl-[acyl-carrier protein]. 3-Oxostearoyl-[acp] + NADPH + H+ <=> (3R)-3-Hydroxyoctadecanoyl-[acyl-carrier protein] + NADP+ (R07763, EC 1.1.1.100). Catalysed by 3-oxoacyl-[acyl-carrier protein] reductase: Tresu_0406, Tresu_0960.
* (3R)-3-Hydroxyoctadecanoyl-[acyl-carrier protein] <=> (2E)-Octadecenoyl-[acp]. (3R)-3-Hydroxyoctadecanoyl-[acyl-carrier protein] <=> (2E)-Octadecenoyl-[acp] + H2O (R07764, EC 2.3.1.-, 4.2.1.-). Catalysed by 3-hydroxyacyl-[acyl-carrier-protein] dehydratase: Tresu_0408.
* CoA <=> Acyl-carrier protein. CoA + Apo-[acyl-carrier protein] <=> Adenosine 3',5'-bisphosphate + Acyl-carrier protein (R01625, EC 2.7.8.7). Catalysed by holo-[acyl-carrier protein] synthase: Tresu_1154.
* Crotonoyl-CoA <=> Butanoyl-CoA. Butanoyl-CoA + NAD+ <=> Crotonoyl-CoA + NADH + H+ (R01171, EC 1.3.1.44). Catalysed by enoyl-[acyl-carrier protein] reductase / trans-2-enoyl-CoA reductase (NAD+): Tresu_0174.
* Propanoyl-CoA <=> Propanoyl phosphate. Propanoyl-CoA + Orthophosphate <=> Propanoyl phosphate + CoA (R00921, EC 2.3.1.8). Catalysed by phosphate acetyltransferase: Tresu_2163.
* L-Glutamate <=> L-Glutamine. L-Glutamine + H2O <=> L-Glutamate + Ammonia (R00256, EC 6.3.5.5). Catalysed by carbamoyl-phosphate synthase large subunit: Tresu_0019; carbamoyl-phosphate synthase small subunit: Tresu_0018.
* L-Glutamate <=> D-Glutamate (R00260, EC 5.1.1.3). Catalysed by glutamate racemase: Tresu_0392.
* 2-Oxoglutarate <=> L-Glutamate. 2 L-Glutamate + NADP+ <=> L-Glutamine + 2-Oxoglutarate + NADPH + H+ (R00114, EC 1.4.1.13). Catalysed by glutamate synthase (NADPH) large chain: Tresu_0339; glutamate synthase (NADPH) small chain: Tresu_0093, Tresu_0338.
* (4R)-4-Hydroxy-2-oxoglutarate <=> L-erythro-4-Hydroxyglutamate. L-erythro-4-Hydroxyglutamate + 2-Oxoglutarate <=> (4R)-4-Hydroxy-2-oxoglutarate + L-Glutamate (R05052, EC 2.6.1.1). Catalysed by aspartate aminotransferase: Tresu_1354.
* Pyridoxine <=> Pyridoxine phosphate. ATP + Pyridoxine <=> ADP + Pyridoxine phosphate (R01909, EC 2.7.1.35). Catalysed by pyridoxine kinase: Tresu_2137.
* Acetate <=> Acetyl adenylate. ATP + Acetate <=> Diphosphate + Acetyl adenylate (R00316, EC 6.2.1.1). Catalysed by acetyl-CoA synthetase: Tresu_1583.
* Acetyl adenylate <=> Acetyl-CoA. Acetyl adenylate + CoA <=> AMP + Acetyl-CoA (R00236, EC 6.2.1.1). Catalysed by acetyl-CoA synthetase: Tresu_1583.
* alpha-D-Ribose 1,2-cyclic phosphate 5-phosphate <=> D-Ribose 1,5-bisphosphate. alpha-D-Ribose 1,2-cyclic phosphate 5-phosphate + H2O <=> D-Ribose 1,5-bisphosphate (R10205, EC 3.1.4.55). Catalysed by phosphoribosyl 1,2-cyclic phosphate phosphodiesterase: Tresu_2036.
* Pyruvate <=> Acetyl-CoA. Acetyl-CoA + Formate <=> CoA + Pyruvate (R00212, EC 2.3.1.54). Catalysed by formate C-acetyltransferase: Tresu_0161.
* Pyruvate <=> (S)-Lactate. (S)-Lactate + NAD+ <=> Pyruvate + NADH + H+ (R00703, EC 1.1.1.27). Catalysed by L-lactate dehydrogenase: Tresu_1312.
* Pyruvate <=> (R)-Lactate. (R)-Lactate + NAD+ <=> Pyruvate + NADH + H+ (R00704, EC 1.1.1.28). Catalysed by D-lactate dehydrogenase: Tresu_1183.
* L-Cysteate <=> 3-Sulfopyruvate. L-Cysteate + 2-Oxoglutarate <=> 3-Sulfopyruvate + L-Glutamate (R02433, EC 2.6.1.1). Catalysed by aspartate aminotransferase: Tresu_1354.
* D-Alanine <=> D-Alanyl-D-alanine. ATP + 2 D-Alanine <=> ADP + Orthophosphate + D-Alanyl-D-alanine (R01150, EC 6.3.2.4). Catalysed by D-alanine-D-alanine ligase: Tresu_0478.
* 3-Sulfinylpyruvate <=> 3-Sulfino-L-alanine. 3-Sulfino-L-alanine + 2-Oxoglutarate <=> 3-Sulfinylpyruvate + L-Glutamate (R02619, EC 2.6.1.1). Catalysed by aspartate aminotransferase: Tresu_1354.
* L-Cysteine + [Enzyme]-cysteine <=> [Enzyme]-S-sulfanylcysteine. [Enzyme]-cysteine + L-Cysteine <=> [Enzyme]-S-sulfanylcysteine + L-Alanine (R07460, EC 2.8.1.7). Catalysed by cysteine desulfurase: Tresu_1863.
* Mercaptopyruvate <=> L-Cysteine. L-Cysteine + 2-Oxoglutarate <=> Mercaptopyruvate + Glutamate (R00896, EC 2.6.1.1). Catalysed by aspartate aminotransferase: Tresu_1354.
* Phosphoenolpyruvate <=> Pyruvate. Nucleoside triphosphate + Pyruvate <=> NDP + Phosphoenolpyruvate (R02320, EC 2.7.1.40). Catalysed by pyruvate kinase: Tresu_0490.
* Oxaloacetate <=> Pyruvate. Oxaloacetate + 2 Sodium cation <=> Pyruvate + CO2 + 2 Sodium cation (R12212, EC 7.2.4.2). Catalysed by oxaloacetate decarboxylase (Na+ extruding) subunit alpha: Tresu_0885; oxaloacetate decarboxylase (Na+ extruding) subunit gamma: Tresu_0884; carboxybiotin decarboxylase: Tresu_0524, Tresu_0886.
* Glyoxylate <=> Glycolate. Glycolate + NAD+ <=> Glyoxylate + NADH + H+ (R00717, EC 1.1.1.29). Catalysed by glycerate dehydrogenase: Tresu_1368.
* Mandelonitrile <=> Prunasin. Prunasin + H2O <=> Mandelonitrile + D-Glucose (R02558, EC 3.2.1.21). Catalysed by beta-glucosidase: Tresu_0402.
* Prunasin <=> Amygdalin. Prunasin + D-Glucose <=> Amygdalin + H2O (R02985, EC 3.2.1.21). Catalysed by beta-glucosidase: Tresu_0402.
* Quercetin <=> Isoquercitrin. Isoquercitrin + H2O <=> Quercetin + beta-D-Glucose (R13065, EC 3.2.1.21). Catalysed by beta-glucosidase: Tresu_0402.
* D-Fructose 6-phosphate <=> D-Fructose 1,6-bisphosphate. Diphosphate + D-Fructose 6-phosphate <=> Orthophosphate + D-Fructose 1,6-bisphosphate (R00764, EC 2.7.1.90). Catalysed by ATP-dependent phosphofructokinase / diphosphate-dependent phosphofructokinase: Tresu_0342.
* GTP <=> Guanosine 3'-diphosphate 5'-triphosphate. ATP + GTP <=> AMP + Guanosine 3'-diphosphate 5'-triphosphate (R00429, EC 2.7.6.5). Catalysed by GTP diphosphokinase / guanosine-3',5'-bis(diphosphate) 3'-diphosphatase: Tresu_2140; GTP pyrophosphokinase: Tresu_0434, Tresu_1181.
* Guanosine 3'-diphosphate 5'-triphosphate <=> Guanosine 3',5'-bis(diphosphate). Guanosine 3'-diphosphate 5'-triphosphate + H2O <=> Guanosine 3',5'-bis(diphosphate) + Orthophosphate (R03409, EC 3.6.1.11, 3.6.1.40). Catalysed by exopolyphosphatase / guanosine-5'-triphosphate,3'-diphosphate pyrophosphatase: Tresu_2413.
* Guanosine 3',5'-bis(diphosphate) <=> GDP. Guanosine 3',5'-bis(diphosphate) + H2O <=> GDP + Diphosphate (R00336, EC 3.1.7.2). Catalysed by GTP diphosphokinase / guanosine-3',5'-bis(diphosphate) 3'-diphosphatase: Tresu_2140.
* GDP <=> GTP. GTP + Pyruvate <=> GDP + Phosphoenolpyruvate (R00430, EC 2.7.1.40). Catalysed by pyruvate kinase: Tresu_0490.
* GTP <=> 3',5'-Cyclic GMP. GTP <=> 3',5'-Cyclic GMP + Diphosphate (R00434, EC 4.6.1.1). Catalysed by adenylate cyclase: Tresu_1852, Tresu_2347; adenylate cyclase, class 2: Tresu_2095.
* Guanine <=> GMP. GMP + Diphosphate <=> Guanine + 5-Phospho-alpha-D-ribose 1-diphosphate (R01229, EC 2.4.2.22). Catalysed by xanthine phosphoribosyltransferase: Tresu_2139.
* Xanthine <=> Xanthosine 5'-phosphate. Xanthosine 5'-phosphate + Diphosphate <=> Xanthine + 5-Phospho-alpha-D-ribose 1-diphosphate (R02142, EC 2.4.2.22). Catalysed by xanthine phosphoribosyltransferase: Tresu_2139.
* Xanthosine 5'-phosphate <=> Xanthosine. Xanthosine 5'-phosphate + H2O <=> Xanthosine + Orthophosphate (R02719, EC 3.1.3.5). Catalysed by 5'/3'-nucleotidase: Tresu_1070.
* Xanthosine <=> Xanthine. Xanthosine + Orthophosphate <=> Xanthine + alpha-D-Ribose 1-phosphate (R02297, EC 2.4.2.1). Catalysed by purine-nucleoside phosphorylase: Tresu_1848.
* dGTP <=> dGMP. dGTP + H2O <=> dGMP + Diphosphate (R01855, EC 3.6.1.-). Catalysed by XTP/dITP diphosphohydrolase: Tresu_1426.
* dGTP <=> Deoxyguanosine. dGTP + H2O <=> Deoxyguanosine + Triphosphate (R01856, EC 3.1.5.1). Catalysed by dGTPase: Tresu_1450.
* Deoxyguanosine <=> dGMP. dGMP + H2O <=> Deoxyguanosine + Orthophosphate (R01968, EC 3.1.3.5). Catalysed by 5'/3'-nucleotidase: Tresu_1070.
* Deoxyguanosine <=> Guanine. Deoxyguanosine + Orthophosphate <=> Guanine + 2-Deoxy-D-ribose 1-phosphate (R01969, EC 2.4.2.1). Catalysed by purine-nucleoside phosphorylase: Tresu_1848.
* GTP <=> dGTP. GTP + Formate <=> dGTP + CO2 + H2O (R11633, EC 1.1.98.6). Catalysed by ribonucleoside-triphosphate reductase (formate): Tresu_0143.
* Dihydrofolate <=> Folate. Dihydrofolate + NAD+ <=> Folate + NADH + H+ (R02235, EC 1.5.1.3). Catalysed by dihydrofolate reductase: Tresu_0121.
* Folate <=> Tetrahydrofolate. Tetrahydrofolate + 2 NAD+ <=> Folate + 2 NADH + 2 H+ (R00937, EC 1.5.1.3). Catalysed by dihydrofolate reductase: Tresu_0121.
* Folinic acid <=> 5,10-Methenyltetrahydrofolate. ATP + Folinic acid + H+ <=> ADP + Orthophosphate + 5,10-Methenyltetrahydrofolate (R02301, EC 6.3.3.2). Catalysed by 5-formyltetrahydrofolate cyclo-ligase: Tresu_1449.
* Tetrahydrofolate <=> 10-Formyltetrahydrofolate. L-Methionyl-tRNA + 10-Formyltetrahydrofolate <=> Tetrahydrofolate + N-Formylmethionyl-tRNA (R03940, EC 2.1.2.9). Catalysed by methionyl-tRNA formyltransferase: Tresu_0072.
* Tetrahydrofolate <=> 5,10-Methenyltetrahydrofolate. 5'-Phosphoribosylglycinamide + 5,10-Methenyltetrahydrofolate + H2O <=> 5'-Phosphoribosyl-N-formylglycinamide + Tetrahydrofolate (R04326, EC 2.1.2.2). Catalysed by phosphoribosylglycinamide formyltransferase 1: Tresu_0880.
* Folate <=> Tetrahydrofolate. Tetrahydrofolate + 2 NADP+ <=> Folate + 2 NADPH + 2 H+ (R00940, EC 1.5.1.3). Catalysed by dihydrofolate reductase: Tresu_0121.
* Dihydrofolate <=> Folate. Dihydrofolate + NADP+ <=> Folate + NADPH + H+ (R02236, EC 1.5.1.3). Catalysed by dihydrofolate reductase: Tresu_0121.
* L-Methionine <=> Methanethiol. O-Acetyl-L-homoserine + Methanethiol <=> L-Methionine + Acetate (R00651, EC 2.5.1.49). Catalysed by O-acetylhomoserine (thiol)-lyase: Tresu_0035, Tresu_1856.
* Adenosine <=> Adenine. Adenosine + Orthophosphate <=> Adenine + alpha-D-Ribose 1-phosphate (R01561, EC 2.4.2.1). Catalysed by purine-nucleoside phosphorylase: Tresu_1848; purine-nucleoside/S-methyl-5'-thioadenosine phosphorylase / adenosine deaminase: Tresu_0967.
* AMP <=> Adenine. AMP + Diphosphate <=> Adenine + 5-Phospho-alpha-D-ribose 1-diphosphate (R00190, EC 2.4.2.7). Catalysed by adenine phosphoribosyltransferase: Tresu_1849.
* ATP <=> 3',5'-Cyclic AMP. ATP <=> 3',5'-Cyclic AMP + Diphosphate (R00089, EC 4.6.1.1). Catalysed by adenylate cyclase: Tresu_1852, Tresu_2347; adenylate cyclase, class 2: Tresu_2095.
* dATP <=> dADP. dATP + Pyruvate <=> dADP + Phosphoenolpyruvate (R01138, EC 2.7.1.40). Catalysed by pyruvate kinase: Tresu_0490.
* dADP <=> dAMP. ATP + dAMP <=> ADP + dADP (R01547, EC 2.7.4.3). Catalysed by adenylate kinase: Tresu_1503.
* dAMP <=> Deoxyadenosine. dAMP + H2O <=> Deoxyadenosine + Orthophosphate (R02088, EC 3.1.3.5). Catalysed by 5'/3'-nucleotidase: Tresu_1070.
* Deoxyadenosine <=> Adenine. Deoxyadenosine + Orthophosphate <=> Adenine + 2-Deoxy-D-ribose 1-phosphate (R02557, EC 2.4.2.1). Catalysed by purine-nucleoside phosphorylase: Tresu_1848.
* ATP <=> dATP. ATP + Formate <=> dATP + CO2 + H2O (R11634, EC 1.1.98.6). Catalysed by ribonucleoside-triphosphate reductase (formate): Tresu_0143.
* 1-(5'-Phosphoribosyl)-5-amino-4-imidazolecarboxamide <=> 5-Amino-4-imidazolecarboxyamide. 1-(5'-Phosphoribosyl)-5-amino-4-imidazolecarboxamide + Diphosphate <=> 5-Amino-4-imidazolecarboxyamide + 5-Phospho-alpha-D-ribose 1-diphosphate (R04378, EC 2.4.2.7). Catalysed by adenine phosphoribosyltransferase: Tresu_1849.
* Hypoxanthine <=> Adenine. Adenine + H2O <=> Hypoxanthine + Ammonia (R01244, EC 3.5.4.2). Catalysed by adenine deaminase: Tresu_1032.
* Hypoxanthine <=> Deoxyinosine. Deoxyinosine + Orthophosphate <=> Hypoxanthine + 2-Deoxy-D-ribose 1-phosphate (R02748, EC 2.4.2.1). Catalysed by purine-nucleoside phosphorylase: Tresu_1848.
* Dimethylallyl diphosphate <=> tRNA containing 6-isopentenyladenosine. Dimethylallyl diphosphate + tRNA adenine <=> Diphosphate + tRNA containing 6-isopentenyladenosine (R01122, EC 2.5.1.75). Catalysed by tRNA dimethylallyltransferase: Tresu_1551, Tresu_1659.
* 3-Methyl-2-oxobutanoic acid <=> L-Valine. L-Valine + Pyruvate <=> 3-Methyl-2-oxobutanoic acid + L-Alanine (R01215, EC 2.6.1.66). Catalysed by valine--pyruvate aminotransferase: Tresu_2116.
* 2-Oxobutanoate <=> Propanoyl-CoA. 2-Oxobutanoate + CoA <=> Propanoyl-CoA + Formate (R06987, EC 2.3.1.54). Catalysed by formate C-acetyltransferase: Tresu_0161.
* alpha-D-Glucose <=> D-Fructose (R00878, EC 5.3.1.5). Catalysed by xylose isomerase: Tresu_1283.
* D-Fructose <=> D-Fructose 6-phosphate. ATP + D-Fructose <=> ADP + D-Fructose 6-phosphate (R00760, EC 2.7.1.1, 2.7.1.4). Catalysed by hexokinase: Tresu_1557; fructokinase: Tresu_0934.
* D-Fructose 1-phosphate <=> Glycerone phosphate. D-Fructose 1-phosphate <=> Glycerone phosphate + D-Glyceraldehyde (R02568, EC 4.1.2.13). Catalysed by fructose-bisphosphate aldolase, class II: Tresu_1054.
* alpha-D-Glucose <=> beta-D-Glucose (R01602, EC 5.1.3.3). Catalysed by aldose 1-epimerase: Tresu_1439.
* beta-D-Glucose <=> beta-D-Glucose 6-phosphate. ATP + beta-D-Glucose <=> ADP + beta-D-Glucose 6-phosphate (R01600, EC 2.7.1.1). Catalysed by hexokinase: Tresu_1557.

This pathway is Metabolic pathways - Treponema succinifaciens.
KEGG pathway tsu01100
